One subsystem of GCA_003086385-draft (mjrimon/Sulfolobus-panGEM), a genome-scale metabolic model of an organism or community that the file does not name: 3 reactions and 1 gene.

reaction | equation | compartment | EC | gene rule | PMID
(S)-3-Hydroxybutanoyl-CoA:NADP+ oxidoreductase | H+ + NADPH + Acetoacetyl-CoA -> NADP + (S)-3-Hydroxybutyryl-CoA | cytosol | 1.1.1.157 | PVU68206.1 | -
(S)-3-Hydroxybutanoyl-CoA:NADP+ oxidoreductase | 2 H+ + NADPH + Acetoacetyl-CoA -> NADP + 3-Hydroxybutanoyl-CoA | cytosol | 1.1.1.157 | PVU68206.1 | -
(S)-3-hydroxyacyl-CoA:NAD+ oxidoreductase | H+ + NADH + 3-Oxoadipyl-CoA -> NAD + (3S)-3-Hydroxyadipyl-CoA | cytosol | 1.1.1.35 | PVU68206.1 | -

Subsystem: PYR-TO-BUT-NADPH